iRC1080-Chapman3 (JamesOrr270/computational_approaches_to_biology): Carotenoid biosynthesis
Organism: an organism or community that the file does not name
23 reactions and 15 genes.

1. alpha-carotene hydroxylase (zeinoxanthin forming), EC 1.14.99
   alpha-Carotene + H+ + Nicotinamide adenine dinucleotide phosphate - reduced + O2 => H2O + Nicotinamide adenine dinucleotide phosphate + Zeinoxanthin  (thylakoid Lumen)
   Genes: CRv4_Au5.s17.g7679.t1 or CRv4_Au5.s2.g9059.t1

2. zeinoxanthin hydroxylase, EC 1.14.99.45
   H+ + Nicotinamide adenine dinucleotide phosphate - reduced + O2 + Zeinoxanthin => H2O + Lutein + Nicotinamide adenine dinucleotide phosphate  (thylakoid Lumen)
   Genes: CRv4_Au5.s1.g1522.t1 or CRv4_Au5.s1.g2309.t1 or CRv4_Au5.s15.g5977.t1 or CRv4_Au5.s8.g14924.t1

3. lutein hydroxylase
   H+ + Lutein + Nicotinamide adenine dinucleotide phosphate - reduced + O2 <=> H2O + Loroxanthin + Nicotinamide adenine dinucleotide phosphate  (thylakoid Lumen)

4. alpha-carotene hydroxylase (alpha-cryptoxanthin forming), EC 1.14.99
   alpha-Carotene + H+ + Nicotinamide adenine dinucleotide phosphate - reduced + O2 => alpha-Cryptoxanthin + H2O + Nicotinamide adenine dinucleotide phosphate  (thylakoid Lumen)
   Genes: CRv4_Au5.s1.g1522.t1 or CRv4_Au5.s1.g2309.t1 or CRv4_Au5.s15.g5977.t1 or CRv4_Au5.s8.g14924.t1

5. cryptoxanthin hydroxylase, EC 1.14.99.45
   alpha-Cryptoxanthin + H+ + Nicotinamide adenine dinucleotide phosphate - reduced + O2 => H2O + Lutein + Nicotinamide adenine dinucleotide phosphate  (thylakoid Lumen)

6. lycopene cyclase (beta-carotene producing), EC 5.5.1.19
   gamma-Carotene <=> beta-Carotene  (thylakoid Lumen)
   Genes: CRv4_Au5.s41.g11880.t1

7. beta-carotene hydroxylase
   beta-Carotene + H+ + Nicotinamide adenine dinucleotide phosphate - reduced + O2 <=> beta-Cryptoxanthin + H2O + Nicotinamide adenine dinucleotide phosphate  (thylakoid Lumen)
   Genes: CRv4_Au5.s17.g7679.t1 or CRv4_Au5.s2.g9059.t1

8. beta-Cryptoxanthin hydroxylase
   beta-Cryptoxanthin + H+ + Nicotinamide adenine dinucleotide phosphate - reduced + O2 <=> H2O + Nicotinamide adenine dinucleotide phosphate + Zeaxanthin  (thylakoid Lumen)
   Genes: CRv4_Au5.s17.g7679.t1 or CRv4_Au5.s2.g9059.t1

9. antheraxanthin:ascorbate oxidoreductase, EC 1.23.5.1
   Antheraxanthin + Ascorbate <=> Dehydroascorbate + H2O + Zeaxanthin  (thylakoid Lumen)
   Genes: CRv4_Au5.s2.g9254.t1

10. violaxanthin:ascorbate oxidoreductase, EC 1.23.5.1
   Ascorbate + Violaxanthin <=> Antheraxanthin + Dehydroascorbate + H2O  (thylakoid Lumen)
   Genes: CRv4_Au5.s2.g9254.t1

11. antheraxanthin,NADH:oxygen oxidoreductase, EC 1.14.13.90
   Antheraxanthin + H+ + Nicotinamide adenine dinucleotide phosphate - reduced + O2 => H2O + Nicotinamide adenine dinucleotide phosphate + Violaxanthin  (thylakoid Lumen)
   Genes: CRv4_Au5.s2.g8454.t1

12. neoxanthin synthase, EC 5.3.99.9
   Violaxanthin <=> Neoxanthin  (thylakoid Lumen)

13. zeaxanthin,NADH:oxygen oxidoreductase, EC 1.14.13.90
   H+ + Nicotinamide adenine dinucleotide phosphate - reduced + O2 + Zeaxanthin => Antheraxanthin + H2O + Nicotinamide adenine dinucleotide phosphate  (thylakoid Lumen)
   Genes: CRv4_Au5.s2.g8454.t1

14. beta-carotene ketolase
   beta-Carotene + Reduced ferredoxin + O2 <=> Echinenone + Oxidized ferredoxin + 2 H+ + H2O  (thylakoid Lumen)
   Genes: CRv4_Au5.s14.g5591.t1 and CRv4_Au5.s4.g11573.t1

15. phytoene synthase
   2 Geranylgeranyl diphosphate => 2 H+ + Phytoene + 2 Diphosphate  (chloroplast)
   Genes: CRv4_Au5.s11.g2516.t1

16. phytoene desaturase (1)
   Phytoene + oxidized plastoquinone <=> Phytofluene + reduced plastoquinone  (chloroplast)
   Genes: CRv4_Au5.s12.g3267.t1

17. phytoene desaturase (2)
   Phytofluene + oxidized plastoquinone <=> reduced plastoquinone + zeta-Carotene  (chloroplast)
   Genes: CRv4_Au5.s12.g3267.t1

18. Neurosporene oxidoreductase
   Neurosporene + O2 + reduced plastoquinone <=> 2 H2O + Lycopene + oxidized plastoquinone  (chloroplast)
   Genes: CRv4_Au5.s7.g13718.t1

19. lycopene cyclase (delta-carotene producing), EC 5.5.1.18
   Lycopene <=> delta-Carotene  (chloroplast)
   Genes: CRv4_Au5.s6.g12748.t1

20. lycopene cyclase (alpha-carotene producing), EC 5.5.1.19
   delta-Carotene <=> alpha-Carotene  (chloroplast)
   Genes: CRv4_Au5.s41.g11880.t1

21. lycopene cyclase (epsilon-carotene producing), EC 5.5.1.18
   delta-Carotene <=> epsilon-Carotene  (chloroplast)
   Genes: CRv4_Au5.s6.g12748.t1

22. lycopene cyclase (gamma-carotene producing), EC 5.5.1.19
   Lycopene <=> gamma-Carotene  (chloroplast)
   Genes: CRv4_Au5.s41.g11880.t1

23. zeta-carotene desaturase
   O2 + reduced plastoquinone + zeta-Carotene <=> 2 H2O + Neurosporene + oxidized plastoquinone  (chloroplast)
   Genes: CRv4_Au5.s7.g13718.t1

Genes: CRv4_Au5.s2.g9254.t1, CRv4_Au5.s2.g8454.t1, CRv4_Au5.s17.g7679.t1, CRv4_Au5.s2.g9059.t1, CRv4_Au5.s14.g5591.t1, CRv4_Au5.s4.g11573.t1, CRv4_Au5.s1.g1522.t1, CRv4_Au5.s1.g2309.t1, CRv4_Au5.s15.g5977.t1, CRv4_Au5.s8.g14924.t1, CRv4_Au5.s41.g11880.t1, CRv4_Au5.s6.g12748.t1, CRv4_Au5.s7.g13718.t1, CRv4_Au5.s12.g3267.t1, CRv4_Au5.s11.g2516.t1